One subsystem of blankName (saracardoso/Metabolic_Models), a genome-scale metabolic model of Homo sapiens: 10 reactions and 8 genes.

reaction | equation | compartment | EC | gene rule | PMID
MAR01573 | acetoacetyl-CoA + acetyl-CoA + H2O -> CoA + H+ + HMG-CoA | mitochondria | 2.3.3.10 | HMGCS2 | 11479731, 11087424, 11108725, 1358203, 7893153 Closed in the default model.
MAR06901 | farnesyl-PP + 7 isopentenyl-pPP -> all-trans-decaprenyl-diphosphate + 7 PPi | cytosol | 2.5.1.91 | PDSS1 or PDSS2 | -
MAR06903 | 4-hydroxybenzoate + all-trans-decaprenyl-diphosphate -> 3-decaprenyl-4-hydroxybenzoate + PPi | mitochondria | 2.5.1.39 | COQ2 | -
MAR06904 | 3-decaprenyl-4-hydroxybenzoate + H+ + NADPH + O2 -> 3,4-dihydroxy-5-all-trans-decaprenylbenzoate + H2O + NADP+ | mitochondria | 1.14.13.- | COQ6 | -
MAR06905 | 3,4-dihydroxy-5-all-trans-decaprenylbenzoate + SAM -> 3-methoxy-4-hydroxy-5-all-trans-decaprenylbenzoate + H+ + SAH | mitochondria | 2.1.1.114 | COQ3 | -
MAR06906 | 3-methoxy-4-hydroxy-5-all-trans-decaprenylbenzoate + H+ -> 2-methoxy-6-(all-trans-decaprenyl)phenol + CO2 | mitochondria | 4.1.1.- | - | -
MAR06907 | 2-methoxy-6-(all-trans-decaprenyl)phenol + H+ + NADPH + O2 -> 2-methoxy-6-all trans-decaprenyl-2-methoxy-1,4-benzoquinol + H2O + NADP+ | mitochondria | 1.14.13.- | COQ6 | -
MAR06908 | 2-methoxy-6-all trans-decaprenyl-2-methoxy-1,4-benzoquinol + SAM -> 6-methoxy-3-methyl-2-all-trans-decaprenyl-1,4-benzoquinol + H+ + SAH | mitochondria | 2.1.1.201 | COQ5 | -
MAR06909 | 6-methoxy-3-methyl-2-all-trans-decaprenyl-1,4-benzoquinol + H+ + NADPH + O2 -> 3-demethylubiquinol-10 + H2O + NADP+ | mitochondria | 1.14.-.- | COQ7 | -
MAR06910 | 3-demethylubiquinol-10 + SAM -> H+ + SAH + ubiquinol | mitochondria | 2.1.1.64 | COQ3 | -

Subsystem: Terpenoid backbone biosynthesis